P1_H11 (Mvgnu/glyclact): Aromatic Acid Breakdown
Organism: an organism or community that the file does not name
4 reactions and 7 genes.
The model file names no subsystems; reactions are grouped by the subsystem or pathway that their identifiers have in BiGG, VMH, KEGG or MetaCyc, so a group may be only a fragment of its pathway.

- 3 Hydroxyphenylacetic acid C8H8O3 [periplasm] + H+ [periplasm] → 3 Hydroxyphenylacetic acid C8H8O3 [cytosol] + H+ [cytosol]. HPA permease, encoded by NHGGOKFI_01439.
- 3 Hydroxyphenylacetic acid C8H8O3 + H+ + NADH + O2 → 3-4-Dihydroxyphenylacetate + H2O + NAD+ in the cytosol. HPA monooxygenase (EC 1.14.13.3, 1.14.14.9), encoded by NHGGOKFI_01442 or (NHGGOKFI_01441 and NHGGOKFI_01442).
- 5-Carboxy-2-oxohept-3-enedioate + H+ → 2-Hydroxyhepta-2-4-dienedioate + CO2 in the cytosol. OPET decarboxylase, encoded by NHGGOKFI_01433.
- Phenylacetic acid [extracellular space] ⇌ Phenylacetic acid [periplasm]. Phenylacetic acid transport via outer membrane porin, encoded by NHGGOKFI_00014 or NHGGOKFI_02617 or NHGGOKFI_02969.